One subsystem of Generated by homology with MetaCyc database (JunGeng/Microbiota-D3), a genome-scale metabolic model of Streptococcus sp. C150: 3 reactions and 3 genes.

reaction | equation | compartment | EC | gene rule | PMID
5-amino-6-(5-phospho-D-ribitylamino)uracil phosphatase | 5-amino-6-(5-phospho-D-ribitylamino)uracil + H2O => 5-amino-6-(D-ribitylamino)uracil + phosphate | system | 3.1.3.104 | WP_008535154.1 or WP_008535564.1 | -
riboflavin kinase | ATP + riboflavin => ADP + FMN + H+ | system | 2.7.1.26 | WP_008534647.1 | -
FAD synthetase;FMN adenylyltransferase | ATP + FMN + H+ => FAD + diphosphate | system | 2.7.7.2 | WP_008534647.1 | -

Genes: WP_008534647.1, WP_008535154.1, WP_008535564.1

Subsystem: flavin biosynthesis III (fungi)